Cardiolipin Biosynthesis CL(a-13:0/i-22:0/a-15:0/a-13:0)[rac] (SMP0487713)

Organism: Homo sapiens
Category: Metabolite Pathway / Metabolic

Reactions among these elements
1. Dihydroxyacetone phosphate + NADH => Glycerol 3-phosphate + NAD; catalysed by Glycerol-3-phosphate dehydrogenase [NAD(+)], cytoplasmic (GPD1)
2. Anteisotridecanoyl-CoA + Glycerol 3-phosphate => Coenzyme A + LysoPA(a-13:0/0:0); catalysed by Glycerol-3-phosphate acyltransferase (GPAM)
3. LysoPA(a-13:0/0:0) + Isodocosanoyl-CoA => PA(a-13:0/i-22:0) + Coenzyme A; catalysed by 1-Acyl-sn-glycerol-3-phosphate acyltransferase epsilon (AGPAT5)
4. Cytidine triphosphate + PA(a-13:0/i-22:0) => Pyrophosphate + CDP-DG(a-13:0/i-22:0); catalysed by Phosphatidate cytidylyltransferase 2 (CDS2)
5. CDP-DG(a-13:0/i-22:0) + Glycerol 3-phosphate => PGP(a-13:0/i-22:0) + Cytidine monophosphate; catalysed by CDP-diacylglycerol--glycerol-3-phosphate 3-phosphatidyltransferase, mitochondrial (PGS1)

Proteins
Glycerol-3-phosphate dehydrogenase [NAD(+)], cytoplasmic (GPD1, P21695); 1-Acyl-sn-glycerol-3-phosphate acyltransferase epsilon (AGPAT5, Q9NUQ2); Phosphatidate cytidylyltransferase 2 (CDS2, O95674); CDP-diacylglycerol--glycerol-3-phosphate 3-phosphatidyltransferase, mitochondrial (PGS1, Q32NB8); Phosphatidylglycerophosphatase and protein-tyrosine phosphatase 1 (PTPMT1, Q8WUK0); Cardiolipin synthase (CRLS1, Q9UJA2); Glycerol-3-phosphate acyltransferase

Genes in the diagram
GPAM

Metabolites
Anteisotridecanoyl-CoA; CDP-DG(a-13:0/i-22:0); CDP-DG(a-15:0/a-13:0); Coenzyme A; Cytidine monophosphate; Cytidine triphosphate; Dihydroxyacetone phosphate; Glycerol 3-phosphate; Hydrogen Ion; Isodocosanoyl-CoA; LysoPA(a-13:0/0:0); NAD; NADH; PA(a-13:0/i-22:0); PG(16:0/16:0); PGP(a-13:0/i-22:0); Phosphate; Pyrophosphate; Water

Summary
Cardiolipin (CL) is an important component of the inner mitochondrial membrane where it constitutes about 20% of the total lipid composition. It is essential for the optimal function of numerous enzymes that are involved in mitochondrial energy metabolism (Wikipedia). Cardiolipin biosynthesis occurs mainly in the mitochondria, but there also exists an alternative synthesis route for CDP-diacylglycerol that takes place in the endoplasmic reticulum. This second route may supplement this pathway. All membrane-localized enzymes are coloured dark green in the image. First, dihydroxyacetone phosphate (or glycerone phosphate) from glycolysis is used by the cytosolic enzyme glycerol-3-phosphate dehydrogenase [NAD(+)] to synthesize sn-glycerol 3-phosphate. Second, the mitochondrial outer membrane enzyme glycerol-3-phosphate acyltransferase esterifies an acyl-group to the sn-1 position of sn-glycerol 3-phosphate to form 1-acyl-sn-glycerol 3-phosphate (lysophosphatidic acid or LPA). Third, the enzyme 1-acyl-sn-glycerol-3-phosphate acyltransferase converts LPA into phosphatidic acid (PA or 1,2-diacyl-sn-glycerol 3-phosphate) by esterifying an acyl-group to the sn-2 position of the glycerol backbone. PA is then transferred to the inner mitochondrial membrane to continue cardiolipin synthesis. Fourth, magnesium-dependent phosphatidate cytidylyltransferase catalyzes the conversion of PA into CDP-diacylglycerol. Fifth, CDP-diacylglycerol--glycerol-3-phosphate 3-phosphatidyltransferase synthesizes phosphatidylglycerophosphate (PGP). Sixth, phosphatidylglycerophosphatase and protein-tyrosine phosphatase dephosphorylates PGP to form phosphatidylglycerol (PG). Last, cardiolipin synthase catalyzes the synthesis of cardiolipin by transferring a phosphatidyl group from a second CDP-diacylglycerol to PG. It requires a divalent metal cation cofactor.

References
PMID 16678169, PMID 21173190, PMID 22409430, PMID 16460752, PMID 24549054, PMID 7772607, PMID 14702039, PMID 17974005